One subsystem of Latilactobacillus_sakei_ELA214064_testmultiplegenomes (TheMEMOLab/SalmonMicrobialGenomeAtlas_SMGA), a genome-scale metabolic model of Latilactobacillus sakei: 6 reactions and 6 genes.

1. D-Fructose 1-Phosphate D-Glyceraldehyde-3-Phosphate-Lyase, EC 4.1.2.13
   D-Fructose 1-phosphate <-> Dihydroxyacetone phosphate + D-Glyceraldehyde  (cytosol)
   Genes: Latilactobacillus_sakei_ELA214064__testmultiplegenomes.RAST.CDS.87

2. Hexokinase (D-Fructose:ATP), EC 2.7.1.1, 2.7.1.4
   ATP + D-Fructose -> ADP + D-Fructose 6-phosphate + H+  (cytosol)
   Genes: Latilactobacillus_sakei_ELA214064__testmultiplegenomes.RAST.CDS.1394

3. D-Fructose-6-phosphate D-erythrose-4-phosphate-lyase
   D-Fructose 6-phosphate + phosphate -> Acetyl phosphate + D-Erythrose 4-phosphate + H2O  (cytosol)
   Genes: Latilactobacillus_sakei_ELA214064__testmultiplegenomes.RAST.CDS.1879

4. Mannose-6-Phosphate Isomerase, EC 5.3.1.8
   D-Mannose 6-phosphate <-> D-Fructose 6-phosphate  (cytosol)
   Genes: Latilactobacillus_sakei_ELA214064__testmultiplegenomes.RAST.CDS.465

5. Alpha-galactosidase (EC 3.2.1.22)
   H2O + mannotriose (beta-1,4) <-> D-Galactose + Melibiose  (cytosol)
   Genes: Latilactobacillus_sakei_ELA214064__testmultiplegenomes.RAST.CDS.1399

6. Phosphomannomutase, EC 5.4.2.8
   D-Mannose 1-phosphate <-> D-Mannose 6-phosphate  (cytosol)
   Genes: Latilactobacillus_sakei_ELA214064__testmultiplegenomes.RAST.CDS.1619

Subsystem: Fructose and mannose metabolism